One subsystem of SRR9221937.asm1 (Gibbons-Lab/2021_microbiome_course_data), a genome-scale metabolic model of an organism or community that the file does not name: 15 reactions and 24 genes.
The model file names no subsystems; reactions are grouped by the subsystem or pathway that their identifiers have in BiGG, VMH, KEGG or MetaCyc, so a group may be only a fragment of its pathway.

1. FRD, EC 1.3.5.1
   FADH2 + Fumarate -> FAD + Succinate  (cytosol)
   Genes: k141_211_22
   Rhea 30343, 30344; KEGG R00408; MetaNetX MNXR99636

2. Succinyl-CoA synthetase (ADP-forming), EC 6.2.1.5
   ATP + CoA + Succinate <-> ADP + Phosphate + Succinyl-CoA  (cytosol)
   Genes: k141_230_5
   Rhea 17661, 17662; KEGG R00405; MetaNetX MNXR104635

3. Fumarate reductase
   Fumarate + Menaquinol 8 -> Menaquinone 8 + Succinate  (cytosol)
   Genes: k141_211_22
   Rhea 29215, 29216; MetaNetX MNXR99637

4. Fumarate reductase, EC 1.3.99.1
   2-Demethylmenaquinol 8 + Fumarate -> 2-Demethylmenaquinone 8 + Succinate  (cytosol)
   Genes: k141_211_22
   MetaNetX MNXR99639

5. Fumarase, EC 4.2.1.2
   Fumarate + H2O <-> L-Malate  (cytosol)
   Genes: k141_116_44 or k141_116_45 or k141_116_46 or k141_30_13 or (k141_116_44 and k141_30_12)
   Rhea 12460, 12461; KEGG R01082; MetaNetX MNXR99705

6. Malate dehydrogenase, EC 1.1.1.299, 1.1.1.37
   L-Malate + NAD+ <-> H+ + NADH + Oxaloacetate  (cytosol)
   Genes: k141_226_3 or k141_226_4
   Rhea 21432, 21433; KEGG R00342; MetaNetX MNXR101439

7. Citrate synthase, EC 2.3.3.1, 2.3.3.16, 2.3.3.3
   Acetyl-CoA + H2O + Oxaloacetate -> Citrate + CoA + H+  (cytosol)
   Genes: k141_143_2 or k141_212_4 or k141_69_5
   Rhea 16845, 16846; KEGG R00351; MetaNetX MNXR96920

8. Aconitate hydratase, EC 4.2.1.3
   Citrate <-> Isocitrate  (cytosol)
   Genes: k141_185_17 or k141_273_62 or (k141_273_62 and k141_273_63)
   Rhea 10336, 10337; KEGG R01324; MetaNetX MNXR95384

9. Aconitase (half-reaction B, Isocitrate hydro-lyase), EC 4.2.1.3
   Cis-Aconitate + H2O <-> Isocitrate  (cytosol)
   Genes: k141_185_17 or k141_273_62 or k141_273_63
   Rhea 22144, 22145; KEGG R01900; MetaNetX MNXR95387

10. Isocitrate dehydrogenase (NADP), EC 1.1.1.42
   Isocitrate + NADP+ <-> 2-Oxoglutarate + CO2 + NADPH  (cytosol)
   Genes: k141_164_5
   Rhea 19629, 19630; KEGG R00267; MetaNetX MNXR100781

11. 2-Oxogluterate dehydrogenase, EC 1.2.1.52, 1.2.4.2, 1.8.1.4, 2.3.1.61
   2-Oxoglutarate + CoA + NAD+ -> CO2 + NADH + Succinyl-CoA  (cytosol)
   Genes: k141_242_5 or k141_46_46 or k141_46_47 or (k141_242_5 and k141_46_46) or (k141_242_5 and k141_46_47) or (k141_46_46 and k141_46_47)
   Rhea 27786, 27787; KEGG R08549; MetaNetX MNXR95655

12. MNXR84838
   2-Oxoglutarate + CoA + 2 Oxidized ferredoxin -> CO2 + 2 Reduced ferredoxin + H+ + Succinyl-CoA  (cytosol)
   Genes: k141_264_12

13. Aconitase (half-reaction A, Citrate hydro-lyase), EC 4.2.1.3
   Citrate <-> Cis-Aconitate + H2O  (cytosol)
   Genes: k141_185_17 or k141_273_62 or k141_273_63
   Rhea 10228, 10229; KEGG R01325; MetaNetX MNXR95386

14. Citrate lyase, EC 4.1.3.6
   Citrate -> Acetate + Oxaloacetate  (cytosol)
   Genes: (k141_259_36 and k141_259_37) or (k141_259_35 and k141_259_36 and k141_259_37)
   Rhea 10760, 10761; KEGG R00362; MetaNetX MNXR96731

15. Succinate dehydrogenase, EC 1.3.5.1
   FADH2 + Fumarate -> FAD + Succinate  (cytosol)
   Genes: k141_211_22 or k141_91_4
   Rhea 30343, 30344; KEGG R00408; MetaNetX MNXR99636

Genes: k141_185_17, k141_273_62, k141_273_63, k141_242_5, k141_46_46, k141_46_47, k141_259_36, k141_259_37, k141_259_35, k141_143_2, k141_212_4, k141_69_5, k141_211_22, k141_116_44, k141_116_45, k141_116_46, k141_30_13, k141_30_12, k141_164_5, k141_264_12, k141_226_3, k141_226_4, k141_91_4, k141_230_5

Subsystem: Citric Acid Cycle